A KEGG organism pathway
Organism: Malus sylvestris (European crab apple) (Eukaryotes > Plants > Eudicots > Rose family) (part 1 of 5)
Projected from a reference pathway through KEGG orthologs, so not all of it need apply to this organism.

## Reaction sequence 1 (genes listed for only part of it)
(1) (S)-2,3-Epoxysqualene <=> Cycloartenol (R03200, EC 5.4.99.8). Catalysed by cycloartenol synthase: 126582883, 126595146, 126607763, 126608311.
(2) Cycloartenol <=> 24-Methylidenecycloartanol. Cycloartenol + S-Adenosyl-L-methionine <=> 24-Methylidenecycloartanol + S-Adenosyl-L-homocysteine (R07481, EC 2.1.1.41). Catalysed by sterol 24-C-methyltransferase: 126613669, 126628384.
(3) 24-Methylidenecycloartanol <=> 3beta-Hydroxy-4beta,14alpha-dimethyl-9beta,19-cyclo-5alpha-ergost-24(24(1))-en-4alpha-carboxylate. 24-Methylidenecycloartanol + 6 Ferrocytochrome b5 + 3 Oxygen + 6 H+ <=> 3beta-Hydroxy-4beta,14alpha-dimethyl-9beta,19-cyclo-5alpha-ergost-24(24(1))-en-4alpha-carboxylate + 6 Ferricytochrome b5 + 4 H2O (R12377, EC 1.14.18.10). Catalysed by plant 4,4-dimethylsterol C-4alpha-methyl-monooxygenase: 126620118, 126628621.
(4) 3beta-Hydroxy-4beta,14alpha-dimethyl-9beta,19-cyclo-5alpha-ergost-24(24(1))-en-4alpha-carboxylate <=> Cycloeucalenone. 3beta-Hydroxy-4beta,14alpha-dimethyl-9beta,19-cyclo-5alpha-ergost-24(24(1))-en-4alpha-carboxylate + NAD+ <=> Cycloeucalenone + NADH + CO2 + H+ (R12371, EC 1.1.1.418). Catalysed by plant 3beta-hydroxysteroid-4alpha-carboxylate 3-dehydrogenase: 126602484, 126619329, 126631752.
(5) Cycloeucalenone <=> Cycloeucalenol. Reaction R12399. No gene is listed for this step.
(6) Cycloeucalenol <=> Obtusifoliol (R03775, EC 5.5.1.9). Catalysed by cycloeucalenol cycloisomerase: 126599463, 126627368.
(7) Obtusifoliol <=> 4alpha-Methyl-5alpha-ergosta-8,14,24(28)-trien-3beta-ol. Obtusifoliol + 3 [Reduced NADPH---hemoprotein reductase] + 3 Oxygen <=> 4alpha-Methyl-5alpha-ergosta-8,14,24(28)-trien-3beta-ol + Formate + 3 [Oxidized NADPH---hemoprotein reductase] + 4 H2O (R05731, EC 1.14.14.154). Catalysed by sterol 14alpha-demethylase: 126596405, 126607434.
(8) 4alpha-Methyl-5alpha-ergosta-8,14,24(28)-trien-3beta-ol <=> 4alpha-Methylfecosterol. 4alpha-Methyl-5alpha-ergosta-8,14,24(28)-trien-3beta-ol + NADPH + H+ <=> 4alpha-Methylfecosterol + NADP+ (R07483, EC 1.3.1.70). Catalysed by Delta14-sterol reductase: 126593502, 126600161.
(9) 4alpha-Methylfecosterol <=> 24-Methylenelophenol (R07484, EC 5.3.3.5). Catalysed by cholestenol Delta-isomerase: 126596058, 126609078.
(10) 24-Methylenelophenol <=> 24-Ethylidenelophenol. S-Adenosyl-L-methionine + 24-Methylenelophenol <=> S-Adenosyl-L-homocysteine + 24-Ethylidenelophenol (R05776, EC 2.1.1.143). Catalysed by 24-methylenesterol C-methyltransferase: 126603969, 126632453.
(11) 24-Ethylidenelophenol <=> 4alpha-Carboxy-stigmasta-7,24(24(1))-dien-3beta-ol. 24-Ethylidenelophenol + 6 Ferrocytochrome b5 + 3 Oxygen + 6 H+ <=> 4alpha-Carboxy-stigmasta-7,24(24(1))-dien-3beta-ol + 6 Ferricytochrome b5 + 4 H2O (R12379, EC 1.14.18.11). Catalysed by plant 4alpha-monomethylsterol monooxygenase: 126591318, 126616813.
(12) 4alpha-Carboxy-stigmasta-7,24(24(1))-dien-3beta-ol <=> Avenastenone. 4alpha-Carboxy-stigmasta-7,24(24(1))-dien-3beta-ol + NAD+ <=> Avenastenone + NADH + CO2 + H+ (R12376, EC 1.1.1.418). Catalysed by plant 3beta-hydroxysteroid-4alpha-carboxylate 3-dehydrogenase: 126602484, 126619329, 126631752.
(13) Avenastenone <=> Delta7-Avenasterol. Reaction R12401. No gene is listed for this step.
(14) Delta7-Avenasterol <=> 5-Dehydroavenasterol. Delta7-Avenasterol + 2 Ferrocytochrome b5 + Oxygen + 2 H+ <=> 5-Dehydroavenasterol + 2 Ferricytochrome b5 + 2 H2O (R07486, EC 1.14.19.20). Catalysed by Delta7-sterol 5-desaturase: 126582199, 126612619.
(15) 5-Dehydroavenasterol <=> Isofucosterol (R07487, EC 1.3.1.21). Catalysed by 7-dehydrocholesterol reductase: 126612363, 126634227.
(16) Isofucosterol <=> beta-Sitosterol. Isofucosterol + NADPH + H+ <=> beta-Sitosterol + NADP+ (R07488, EC 1.3.1.-). Catalysed by Delta24-sterol reductase: 126595761, 126607710.
(17) From the product of step 9: 24-Methylenelophenol <=> 3beta-Hydroxyergosta-7,24(24(1))-dien-4alpha-carboxylate. 24-Methylenelophenol + 6 Ferrocytochrome b5 + 3 Oxygen + 6 H+ <=> 3beta-Hydroxyergosta-7,24(24(1))-dien-4alpha-carboxylate + 6 Ferricytochrome b5 + 4 H2O (R12378, EC 1.14.18.11). Catalysed by plant 4alpha-monomethylsterol monooxygenase: 126591318, 126616813.
(18) 3beta-Hydroxyergosta-7,24(24(1))-dien-4alpha-carboxylate <=> Episterone. 3beta-Hydroxyergosta-7,24(24(1))-dien-4alpha-carboxylate + NAD+ <=> Episterone + NADH + CO2 + H+ (R12375, EC 1.1.1.418). Catalysed by plant 3beta-hydroxysteroid-4alpha-carboxylate 3-dehydrogenase: 126602484, 126619329, 126631752.
(19) Episterone <=> Episterol. Reaction R12400. No gene is listed for this step.
(20) Episterol <=> 5-Dehydroepisterol. Episterol + 2 Ferrocytochrome b5 + Oxygen + 2 H+ <=> 5-Dehydroepisterol + 2 Ferricytochrome b5 + 2 H2O (R07491, EC 1.14.19.20). Catalysed by Delta7-sterol 5-desaturase: 126582199, 126612619.
(21) 5-Dehydroepisterol <=> 24-Methylenecholesterol (R07492, EC 1.3.1.21). Catalysed by 7-dehydrocholesterol reductase: 126612363, 126634227.
(22) 24-Methylenecholesterol <=> Campesterol. 24-Methylenecholesterol + NADPH + H+ <=> Campesterol + NADP+ (R07493, EC 1.3.1.-). Catalysed by Delta24-sterol reductase: 126595761, 126607710.

## Reaction sequence 2 (genes listed for only part of it)
(1) (9Z,12Z,15Z)-Octadecatrienoic acid <=> 13(S)-HPOT. (9Z,12Z,15Z)-Octadecatrienoic acid + Oxygen <=> 13(S)-HPOT (R07869, EC 1.13.11.12). Catalysed by lipoxygenase: 126616134.
(2) 13(S)-HPOT <=> (9Z,15Z)-(13S)-12,13-Epoxyoctadeca-9,11,15-trienoic acid. 13(S)-HPOT <=> (9Z,15Z)-(13S)-12,13-Epoxyoctadeca-9,11,15-trienoic acid + H2O (R07863, EC 4.2.1.92). Catalysed by hydroperoxide dehydratase: 126587764, 126602350, 126632387.
(3) (9Z,15Z)-(13S)-12,13-Epoxyoctadeca-9,11,15-trienoic acid <=> (9S,13S,15Z)-12-Oxophyto-10,15-dienoate (R03402, EC 5.3.99.6). Catalysed by allene oxide cyclase: 126620093.
(4) (9S,13S,15Z)-12-Oxophyto-10,15-dienoate <=> (9S,13S,15Z)-12-Oxo-10,11-dihydrophyto-15-enoate. (9S,13S,15Z)-12-Oxo-10,11-dihydrophyto-15-enoate + NADP+ <=> (9S,13S,15Z)-12-Oxophyto-10,15-dienoate + NADPH + H+ (R03401, EC 1.3.1.42). Catalysed by 12-oxophytodienoic acid reductase: 126593965, 126606713.
(5) (9S,13S,15Z)-12-Oxo-10,11-dihydrophyto-15-enoate <=> OPC8-CoA. ATP + (9S,13S,15Z)-12-Oxo-10,11-dihydrophyto-15-enoate + CoA <=> AMP + Diphosphate + OPC8-CoA (R07887, EC 6.2.1.-). Catalysed by OPC-8:0 CoA ligase 1: 126633022.
(6) OPC8-CoA <=> trans-2-Enoyl-OPC8-CoA. OPC8-CoA + FAD <=> trans-2-Enoyl-OPC8-CoA + FADH2 (R07888, EC 1.3.3.6). Catalysed by acyl-CoA oxidase: LOC126597486 (126597486), LOC126604241 (126604241), LOC126610360 (126610360), LOC126619404 (126619404), LOC126620013 (126620013), LOC126623032 (126623032).
(7) trans-2-Enoyl-OPC8-CoA <=> 3-Oxo-OPC8-CoA. 3-Hydroxy-OPC8-CoA <=> trans-2-Enoyl-OPC8-CoA + H2O (R07889, EC 4.2.1.17). Catalysed by enoyl-CoA hydratase/3-hydroxyacyl-CoA dehydrogenase: 126594144, MFP2 (126596801). Alternatively: 3-Hydroxy-OPC8-CoA + NAD+ <=> 3-Oxo-OPC8-CoA + NADH + H+ (R07890, EC 1.1.1.211, 1.1.1.35). Catalysed by enoyl-CoA hydratase/3-hydroxyacyl-CoA dehydrogenase: 126594144, MFP2.
(8) 3-Oxo-OPC8-CoA <=> OPC6-CoA. Reaction R07891. No gene is listed for this step.
(9) OPC6-CoA <=> trans-2-Enoyl-OPC6-CoA. OPC6-CoA + FAD <=> trans-2-Enoyl-OPC6-CoA + FADH2 (R07892, EC 1.3.3.6). Catalysed by acyl-CoA oxidase: LOC126597486, LOC126604241, LOC126610360, LOC126619404, LOC126620013, LOC126623032.
(10) trans-2-Enoyl-OPC6-CoA <=> 3-Oxo-OPC6-CoA. 3-Hydroxy-OPC6-CoA <=> trans-2-Enoyl-OPC6-CoA + H2O (R07893, EC 4.2.1.17). Catalysed by enoyl-CoA hydratase/3-hydroxyacyl-CoA dehydrogenase: 126594144, MFP2. Alternatively: 3-Hydroxy-OPC6-CoA + NAD+ <=> 3-Oxo-OPC6-CoA + NADH + H+ (R07894, EC 1.1.1.211, 1.1.1.35). Catalysed by enoyl-CoA hydratase/3-hydroxyacyl-CoA dehydrogenase: 126594144, MFP2.
(11) 3-Oxo-OPC6-CoA <=> OPC4-CoA. Reaction R07895. No gene is listed for this step.
(12) OPC4-CoA <=> trans-2-Enoyl-OPC4-CoA. OPC4-CoA + FAD <=> trans-2-Enoyl-OPC4-CoA + FADH2 (R07896, EC 1.3.3.6). Catalysed by acyl-CoA oxidase: LOC126597486, LOC126604241, LOC126610360, LOC126619404, LOC126620013, LOC126623032.
(13) trans-2-Enoyl-OPC4-CoA <=> 3-Oxo-OPC4-CoA. 3-Hydroxy-OPC4-CoA <=> trans-2-Enoyl-OPC4-CoA + H2O (R07897, EC 4.2.1.17). Catalysed by enoyl-CoA hydratase/3-hydroxyacyl-CoA dehydrogenase: 126594144, MFP2. Alternatively: 3-Hydroxy-OPC4-CoA + NAD+ <=> 3-Oxo-OPC4-CoA + NADH + H+ (R07898, EC 1.1.1.211, 1.1.1.35). Catalysed by enoyl-CoA hydratase/3-hydroxyacyl-CoA dehydrogenase: 126594144, MFP2.
(14) 3-Oxo-OPC4-CoA <=> (+)-7-Isojasmonic acid CoA. Reaction R07899. No gene is listed for this step.
(15) (+)-7-Isojasmonic acid CoA => (+)-7-Isojasmonic acid. Reaction R07902. No gene is listed for this step.

## Reaction sequence 3 (genes listed for only part of it)
(1) L-Phenylalanine <=> trans-Cinnamate. L-Phenylalanine <=> trans-Cinnamate + Ammonia (R00697, EC 4.3.1.24). Catalysed by phenylalanine ammonia-lyase: LOC126593024 (126593024), LOC126617791 (126617791), LOC126619686 (126619686), LOC126628842 (126628842).
(2) trans-Cinnamate <=> 4-Coumarate. trans-Cinnamate + [Reduced NADPH---hemoprotein reductase] + Oxygen <=> 4-Coumarate + [Oxidized NADPH---hemoprotein reductase] + H2O (R02253, EC 1.14.14.91). Catalysed by trans-cinnamate 4-monooxygenase: C4H (126589351), LOC126614664 (126614664), LOC126614665 (126614665), LOC126614666 (126614666), LOC126614668 (126614668).
(3) New starting compound: L-Tyrosine <=> 4-Coumarate. Reaction R00737. No gene is listed for this step.
(4) 4-Coumarate <=> p-Coumaroyl-CoA. ATP + 4-Coumarate + CoA <=> AMP + Diphosphate + p-Coumaroyl-CoA (R01616, EC 6.2.1.12). Catalysed by 4-coumarate--CoA ligase: 126589549, 126596367, 126596716, ACOS5 (126597086), 126599487, 126599488, 126600049, 126609031, 126611212, 126616581, 126625355, 126625942, 126628593.
(5) p-Coumaroyl-CoA <=> 4-Hydroxycinnamyl aldehyde. 4-Hydroxycinnamyl aldehyde + CoA + NADP+ <=> p-Coumaroyl-CoA + NADPH + H+ (R01615, EC 1.2.1.44). Catalysed by cinnamoyl-CoA reductase: 126583119, 126611213.
(6) 4-Hydroxycinnamyl aldehyde <=> 4-Coumaryl alcohol. 4-Hydroxycinnamyl aldehyde + NADPH + H+ <=> 4-Coumaryl alcohol + NADP+ (R07437, EC 1.1.1.195). Catalysed by cinnamyl-alcohol dehydrogenase: 126584608, 126585680, 126600595, 126601235, 126602146, 126605660, 126610012, 126612471, 126612472, 126623362, 126629303, 126632221; cinnamyl-alcohol dehydrogenase: 126585155, 126587640, 126620715, 126624268, 126624292.
(7) From the product of step 4: p-Coumaroyl-CoA <=> 4-Coumaroylshikimate. p-Coumaroyl-CoA + Shikimate <=> CoA + 4-Coumaroylshikimate (R02416, EC 2.3.1.133). Catalysed by shikimate O-hydroxycinnamoyltransferase: 126583069, 126585268, 126585269, 126587242, 126595200, 126595499, 126596354, 126596718, 126596720, 126597764, 126606568, 126606570, 126606571, SHT (126608600), 126609976, 126609977, 126618503, GLC (126619181).
(8) 4-Coumaroylshikimate <=> 5-O-Caffeoylshikimic acid. 4-Coumaroylshikimate + [Reduced NADPH---hemoprotein reductase] + Oxygen <=> 5-O-Caffeoylshikimic acid + [Oxidized NADPH---hemoprotein reductase] + H2O (R06582, EC 1.14.14.96). Catalysed by 5-O-(4-coumaroyl)-D-quinate 3'-monooxygenase: 126599158, 126603427, 126605902, 126631773, 126631775.
(9) 5-O-Caffeoylshikimic acid <=> Caffeoyl-CoA. 5-O-Caffeoylshikimic acid + CoA <=> Caffeoyl-CoA + Shikimate (R07433, EC 2.3.1.133). Catalysed by shikimate O-hydroxycinnamoyltransferase: 126583069, 126585268, 126585269, 126587242, 126595200, 126595499, 126596354, 126596718, 126596720, 126597764, 126606568, 126606570, 126606571, SHT, 126609976, 126609977, 126618503, GLC.
(10) Caffeoyl-CoA <=> Feruloyl-CoA. S-Adenosyl-L-methionine + Caffeoyl-CoA <=> S-Adenosyl-L-homocysteine + Feruloyl-CoA (R01942, EC 2.1.1.104). Catalysed by caffeoyl-CoA O-methyltransferase: 126585520, 126597263, 126597292, 126597306, 126624175.
(11) Feruloyl-CoA <=> Coniferyl aldehyde. Coniferyl aldehyde + CoA + NADP+ <=> Feruloyl-CoA + NADPH + H+ (R02193, EC 1.2.1.44). Catalysed by cinnamoyl-CoA reductase: 126583119, 126611213.
(12) Coniferyl aldehyde <=> Coniferyl alcohol. Coniferyl alcohol + NADP+ <=> Coniferyl aldehyde + NADPH + H+ (R02593, EC 1.1.1.195). Catalysed by cinnamyl-alcohol dehydrogenase: 126584608, 126585680, 126600595, 126601235, 126602146, 126605660, 126610012, 126612471, 126612472, 126623362, 126629303, 126632221; cinnamyl-alcohol dehydrogenase: 126585155, 126587640, 126620715, 126624268, 126624292.
(13) From the product of step 11: Coniferyl aldehyde <=> 5-Hydroxyconiferaldehyde. Coniferyl aldehyde + NADPH + H+ + Oxygen <=> 5-Hydroxyconiferaldehyde + NADP+ + H2O (R06572, EC 1.14.13.-). Catalysed by ferulate-5-hydroxylase: 126584967, 126605883, 126613915.
(14) 5-Hydroxyconiferaldehyde <=> Sinapoyl aldehyde. 5-Hydroxyconiferaldehyde + S-Adenosyl-L-methionine <=> Sinapoyl aldehyde + S-Adenosyl-L-homocysteine (R06576, EC 2.1.1.68). Catalysed by caffeic acid 3-O-methyltransferase / acetylserotonin O-methyltransferase / flavone 3'-O-methyltransferase: LOC126587406 (126587406), 126587408, LOC126602260 (126602260), LOC126602261 (126602261), LOC126602960 (126602960), LOC126617782 (126617782), LOC126622479 (126622479), LOC126622651 (126622651), LOC126624198 (126624198), LOC126625233 (126625233), LOC126625250 (126625250), LOC126629573 (126629573), LOC126629826 (126629826), LOC126630014 (126630014), LOC126630015 (126630015), LOC126630016 (126630016), LOC126630017 (126630017), LOC126630193 (126630193), LOC126633822 (126633822), LOC126633858 (126633858).
(15) Sinapoyl aldehyde <=> Sinapyl alcohol. Sinapyl alcohol + NADP+ <=> Sinapoyl aldehyde + NADPH + H+ (R03918, EC 1.1.1.195). Catalysed by cinnamyl-alcohol dehydrogenase: 126584608, 126585680, 126600595, 126601235, 126602146, 126605660, 126610012, 126612471, 126612472, 126623362, 126629303, 126632221; cinnamyl-alcohol dehydrogenase: 126585155, 126587640, 126620715, 126624268, 126624292.

## Reaction sequence 4
(1) Phytyl diphosphate + Homogentisate <=> 2-Methyl-6-phytylquinol. Phytyl diphosphate + Homogentisate <=> 2-Methyl-6-phytylquinol + Diphosphate + CO2 (R07500, EC 2.5.1.115). Catalysed by homogentisate phytyltransferase / homogentisate geranylgeranyltransferase: 126597472, 126607906, 126631858.
(2) 2-Methyl-6-phytylquinol <=> 2,3-Dimethyl-5-phytylquinol. 2-Methyl-6-phytylquinol + S-Adenosyl-L-methionine <=> 2,3-Dimethyl-5-phytylquinol + S-Adenosyl-L-homocysteine (R07501, EC 2.1.1.295). Catalysed by MPBQ/MSBQ methyltransferase: 126589576, 126597382, 126608335, 126617207.
(3) 2,3-Dimethyl-5-phytylquinol <=> gamma-Tocopherol (R07502, EC 5.5.1.24). Catalysed by tocopherol cyclase: 126604527, 126633257.
(4) gamma-Tocopherol <=> alpha-Tocopherol. S-Adenosyl-L-methionine + gamma-Tocopherol <=> S-Adenosyl-L-homocysteine + alpha-Tocopherol (R07236, EC 2.1.1.95). Catalysed by tocopherol O-methyltransferase: 126600160.
(5) From the product of step 1: 2-Methyl-6-phytylquinol <=> delta-Tocopherol (R07503, EC 5.5.1.24). Catalysed by tocopherol cyclase: 126604527, 126633257.
(6) delta-Tocopherol <=> beta-Tocopherol. delta-Tocopherol + S-Adenosyl-L-methionine <=> beta-Tocopherol + S-Adenosyl-L-homocysteine (R07504, EC 2.1.1.95). Catalysed by tocopherol O-methyltransferase: 126600160.
(7) From the substrate of step 1: Geranylgeranyl diphosphate + Homogentisate <=> 6-Geranylgeranyl-2-methylbenzene-1,4-diol. Geranylgeranyl diphosphate + Homogentisate <=> Diphosphate + 6-Geranylgeranyl-2-methylbenzene-1,4-diol + CO2 (R10708, EC 2.5.1.116). Catalysed by homogentisate phytyltransferase / homogentisate geranylgeranyltransferase: 126597472, 126607906, 126631858.
(8) 6-Geranylgeranyl-2-methylbenzene-1,4-diol <=> 6-Geranylgeranyl-2,3-dimethylbenzene-1,4-diol. S-Adenosyl-L-methionine + 6-Geranylgeranyl-2-methylbenzene-1,4-diol <=> S-Adenosyl-L-homocysteine + 6-Geranylgeranyl-2,3-dimethylbenzene-1,4-diol (R10710, EC 2.1.1.295). Catalysed by MPBQ/MSBQ methyltransferase: 126589576, 126597382, 126608335, 126617207.
(9) 6-Geranylgeranyl-2,3-dimethylbenzene-1,4-diol <=> gamma-Tocotrienol. gamma-Tocotrienol <=> 6-Geranylgeranyl-2,3-dimethylbenzene-1,4-diol (R10624, EC 5.5.1.24). Catalysed by tocopherol cyclase: 126604527, 126633257.
(10) gamma-Tocotrienol <=> alpha-Tocotrienol. S-Adenosyl-L-methionine + gamma-Tocotrienol <=> S-Adenosyl-L-homocysteine + alpha-Tocotrienol (R10491, EC 2.1.1.95). Catalysed by tocopherol O-methyltransferase: 126600160.
(11) From the product of step 7: 6-Geranylgeranyl-2-methylbenzene-1,4-diol <=> delta-Tocotrienol. delta-Tocotrienol <=> 6-Geranylgeranyl-2-methylbenzene-1,4-diol (R10623, EC 5.5.1.24). Catalysed by tocopherol cyclase: 126604527, 126633257.
(12) delta-Tocotrienol <=> beta-Tocotrienol. S-Adenosyl-L-methionine + delta-Tocotrienol <=> S-Adenosyl-L-homocysteine + beta-Tocotrienol (R10492, EC 2.1.1.95). Catalysed by tocopherol O-methyltransferase: 126600160.

## Reaction sequence 5 (genes listed for only part of it)
(1) Geranylgeranyl diphosphate <=> Prephytoene diphosphate. 2 Geranylgeranyl diphosphate <=> Diphosphate + Prephytoene diphosphate (R02065, EC 2.5.1.32). Catalysed by 15-cis-phytoene synthase: 126582124, 126582759, 126590835, 126611140, 126615216.
(2) Prephytoene diphosphate <=> 15-cis-Phytoene. Prephytoene diphosphate <=> Diphosphate + 15-cis-Phytoene (R04218, EC 2.5.1.32). Catalysed by 15-cis-phytoene synthase: 126582124, 126582759, 126590835, 126611140, 126615216.
(3) 15-cis-Phytoene <=> 15,9'-dicis-Phytofluene. 15-cis-Phytoene + Plastoquinone <=> 15,9'-dicis-Phytofluene + Plastoquinol (R09653, EC 1.3.5.5). Catalysed by 15-cis-phytoene desaturase: PDS3 (126618887).
(4) 15,9'-dicis-Phytofluene <=> 9,15,9'-tricis-zeta-Carotene. 15,9'-dicis-Phytofluene + Plastoquinone <=> 9,15,9'-tricis-zeta-Carotene + Plastoquinol (R09654, EC 1.3.5.5). Catalysed by 15-cis-phytoene desaturase: PDS3.
(5) 9,15,9'-tricis-zeta-Carotene <=> 9,9'-dicis-zeta-Carotene (R09655, EC 5.2.1.12). Catalysed by zeta-carotene isomerase: Z-ISO (126618825).
(6) 9,9'-dicis-zeta-Carotene <=> 7,9,9'-tricis-Neurosporene. 9,9'-dicis-zeta-Carotene + Quinone <=> 7,9,9'-tricis-Neurosporene + Hydroquinone (R09656, EC 1.3.5.6). Catalysed by zeta-carotene desaturase: ZDS (126593685), 126619154.
(7) 7,9,9'-tricis-Neurosporene <=> 7,9,7',9'-tetracis-Lycopene. 7,9,9'-tricis-Neurosporene + Quinone <=> 7,9,7',9'-tetracis-Lycopene + Hydroquinone (R09658, EC 1.3.5.6). Catalysed by zeta-carotene desaturase: ZDS, 126619154.
(8) 7,9,7',9'-tetracis-Lycopene <=> Lycopene (R07512, EC 5.2.1.13). Catalysed by prolycopene isomerase: 126600848.
(9) From the product of step 2: 15-cis-Phytoene <=> all-trans-Phytofluene. Reaction R09692. No gene is listed for this step.
(10) all-trans-Phytofluene <=> all-trans-zeta-Carotene. all-trans-Phytofluene + Acceptor <=> all-trans-zeta-Carotene + Reduced acceptor (R04787, EC 1.3.5.5). Catalysed by 15-cis-phytoene desaturase: PDS3.
(11) all-trans-zeta-Carotene <=> all-trans-Neurosporene. all-trans-zeta-Carotene + Reduced acceptor + Oxygen <=> all-trans-Neurosporene + 2 H2O + Acceptor (R04798, EC 1.3.5.6). Catalysed by zeta-carotene desaturase: ZDS, 126619154.
(12) all-trans-Neurosporene <=> Lycopene. all-trans-Neurosporene + Reduced acceptor + Oxygen <=> Lycopene + Acceptor + 2 H2O (R04800, EC 1.3.5.6). Catalysed by zeta-carotene desaturase: ZDS, 126619154.

## Reaction sequence 6 (genes listed for only part of it)
(1) Chorismate <=> Isochorismate (R01717, EC 5.4.4.2). Catalysed by menaquinone-specific isochorismate synthase: LOC126627209 (126627209); isochorismate synthase / 2-succinyl-5-enolpyruvyl-6-hydroxy-3-cyclohexene-1-carboxylate synthase / 2-succinyl-6-hydroxy-2,4-cyclohexadiene-1-carboxylate synthase / o-succinylbenzoate synthase: PHYLLO (126608834).
(2) Isochorismate <=> 2-Succinyl-5-enolpyruvyl-6-hydroxy-3-cyclohexene-1-carboxylate. Isochorismate + 2-Oxoglutarate <=> 2-Succinyl-5-enolpyruvyl-6-hydroxy-3-cyclohexene-1-carboxylate + CO2 (R08165, EC 2.2.1.9). Catalysed by isochorismate synthase / 2-succinyl-5-enolpyruvyl-6-hydroxy-3-cyclohexene-1-carboxylate synthase / 2-succinyl-6-hydroxy-2,4-cyclohexadiene-1-carboxylate synthase / o-succinylbenzoate synthase: PHYLLO.
(3) 2-Succinyl-5-enolpyruvyl-6-hydroxy-3-cyclohexene-1-carboxylate <=> (1R,6R)-6-Hydroxy-2-succinylcyclohexa-2,4-diene-1-carboxylate. 2-Succinyl-5-enolpyruvyl-6-hydroxy-3-cyclohexene-1-carboxylate <=> (1R,6R)-6-Hydroxy-2-succinylcyclohexa-2,4-diene-1-carboxylate + Pyruvate (R08166, EC 4.2.99.20). Catalysed by isochorismate synthase / 2-succinyl-5-enolpyruvyl-6-hydroxy-3-cyclohexene-1-carboxylate synthase / 2-succinyl-6-hydroxy-2,4-cyclohexadiene-1-carboxylate synthase / o-succinylbenzoate synthase: PHYLLO.
(4) (1R,6R)-6-Hydroxy-2-succinylcyclohexa-2,4-diene-1-carboxylate <=> 2-Succinylbenzoate. 2-Succinylbenzoate + H2O <=> (1R,6R)-6-Hydroxy-2-succinylcyclohexa-2,4-diene-1-carboxylate (R04031, EC 4.2.1.113). Catalysed by isochorismate synthase / 2-succinyl-5-enolpyruvyl-6-hydroxy-3-cyclohexene-1-carboxylate synthase / 2-succinyl-6-hydroxy-2,4-cyclohexadiene-1-carboxylate synthase / o-succinylbenzoate synthase: PHYLLO.
(5) 2-Succinylbenzoate <=> 2-Succinylbenzoyl-CoA. ATP + 2-Succinylbenzoate + CoA <=> AMP + Diphosphate + 2-Succinylbenzoyl-CoA (R04030, EC 6.2.1.26). Catalysed by o-succinylbenzoate---CoA ligase: AAE14 (126587696).
(6) 2-Succinylbenzoyl-CoA <=> 1,4-Dihydroxy-2-naphthoyl-CoA. 2-Succinylbenzoyl-CoA <=> 1,4-Dihydroxy-2-naphthoyl-CoA + H2O (R07263, EC 4.1.3.36). Catalysed by naphthoate synthase: 126596531, ECHID (126607945).
(7) 1,4-Dihydroxy-2-naphthoyl-CoA <=> 1,4-Dihydroxy-2-naphthoate. 1,4-Dihydroxy-2-naphthoyl-CoA + H2O <=> 1,4-Dihydroxy-2-naphthoate + CoA (R07262, EC 3.1.2.28). Catalysed by 1,4-dihydroxy-2-naphthoyl-CoA hydrolase: 126596389, 126596390, 126607563.
(8) 1,4-Dihydroxy-2-naphthoate => 2-Carboxy-1,4-naphthoquinone. Reaction R12254. No gene is listed for this step.
(9) 2-Carboxy-1,4-naphthoquinone + Phytyl diphosphate <=> 2-Phytyl-1,4-naphthoquinone. Phytyl diphosphate + 2-Carboxy-1,4-naphthoquinone <=> 2-Phytyl-1,4-naphthoquinone + Diphosphate + CO2 (R12255, EC 2.5.1.130). Catalysed by 2-carboxy-1,4-naphthoquinone phytyltransferase: ABC4 (126585594).
(10) 2-Phytyl-1,4-naphthoquinone <=> Demethylphylloquinol. 2-Phytyl-1,4-naphthoquinone + NADPH + H+ <=> Demethylphylloquinol + NADP+ (R11061, EC 1.6.5.12). Catalysed by demethylphylloquinone reductase: NDC1 (126617742).
(11) Demethylphylloquinol <=> Phylloquinol. Demethylphylloquinol + S-Adenosyl-L-methionine <=> Phylloquinol + S-Adenosyl-L-homocysteine (R04994, EC 2.1.1.329). Catalysed by demethylphylloquinol methyltransferase: 126607968.

## Reaction sequence 7
(1) GTP <=> 2,5-Diamino-6-(5-phospho-D-ribosylamino)pyrimidin-4(3H)-one. GTP + 4 H2O <=> Formate + 2,5-Diamino-6-(5-phospho-D-ribosylamino)pyrimidin-4(3H)-one + 2 Orthophosphate (R00425, EC 3.5.4.25). Catalysed by 3,4-dihydroxy 2-butanone 4-phosphate synthase / GTP cyclohydrolase II: LOC126603320 (126603320), RIBA3 (126614346), LOC126628452 (126628452).
(2) 2,5-Diamino-6-(5-phospho-D-ribosylamino)pyrimidin-4(3H)-one <=> 5-Amino-6-(5'-phosphoribosylamino)uracil. 2,5-Diamino-6-(5-phospho-D-ribosylamino)pyrimidin-4(3H)-one + H2O <=> 5-Amino-6-(5'-phosphoribosylamino)uracil + Ammonia (R03459, EC 3.5.4.26). Catalysed by diaminohydroxyphosphoribosylaminopyrimidine deaminase / 5-amino-6-(5-phosphoribosylamino)uracil reductase: 126592073, 126609772, 126618490, 126629927.
(3) 5-Amino-6-(5'-phosphoribosylamino)uracil <=> 5-Amino-6-(5'-phospho-D-ribitylamino)uracil. 5-Amino-6-(5'-phospho-D-ribitylamino)uracil + NADP+ <=> 5-Amino-6-(5'-phosphoribosylamino)uracil + NADPH + H+ (R03458, EC 1.1.1.193). Catalysed by diaminohydroxyphosphoribosylaminopyrimidine deaminase / 5-amino-6-(5-phosphoribosylamino)uracil reductase: 126592073, 126609772, 126618490, 126629927.
(4) 5-Amino-6-(5'-phospho-D-ribitylamino)uracil <=> 5-Amino-6-(1-D-ribitylamino)uracil. 5-Amino-6-(5'-phospho-D-ribitylamino)uracil + H2O <=> 5-Amino-6-(1-D-ribitylamino)uracil + Orthophosphate (R07280, EC 3.1.3.104). Catalysed by FMN hydrolase / 5-amino-6-(5-phospho-D-ribitylamino)uracil phosphatase: 126618592; 5-amino-6-(5-phospho-D-ribitylamino)uracil phosphatase: 126600556, 126626507.
(5) New starting compound: D-Ribulose 5-phosphate <=> L-3,4-Dihydroxybutan-2-one 4-phosphate. D-Ribulose 5-phosphate <=> L-3,4-Dihydroxybutan-2-one 4-phosphate + Formate (R07281, EC 4.1.99.12). Catalysed by 3,4-dihydroxy 2-butanone 4-phosphate synthase / GTP cyclohydrolase II: LOC126603320, RIBA3, LOC126628452.
(6) 5-Amino-6-(1-D-ribitylamino)uracil + L-3,4-Dihydroxybutan-2-one 4-phosphate <=> 6,7-Dimethyl-8-(D-ribityl)lumazine. 5-Amino-6-(1-D-ribitylamino)uracil + L-3,4-Dihydroxybutan-2-one 4-phosphate <=> 6,7-Dimethyl-8-(D-ribityl)lumazine + 2 H2O + Orthophosphate (R04457, EC 2.5.1.78). Catalysed by 6,7-dimethyl-8-ribityllumazine synthase: COS1 (126603784).
(7) 6,7-Dimethyl-8-(D-ribityl)lumazine <=> Riboflavin. 2 6,7-Dimethyl-8-(D-ribityl)lumazine <=> Riboflavin + 5-Amino-6-(1-D-ribitylamino)uracil (R00066, EC 2.5.1.9). Catalysed by riboflavin synthase: LOC126582061 (126582061), 126610977.
(8) Riboflavin <=> FMN. ATP + Riboflavin <=> ADP + FMN (R00549, EC 2.7.1.26). Catalysed by riboflavin kinase / FMN hydrolase: FMN/FHY (126586567), 126612064, 126634287.
(9) FMN <=> FAD. ATP + FMN <=> Diphosphate + FAD (R00161, EC 2.7.7.2). Catalysed by FAD synthetase: 126596226, 126607521.

## Reaction sequence 8
(1) D-Glyceraldehyde 3-phosphate + Pyruvate <=> 1-Deoxy-D-xylulose 5-phosphate. Pyruvate + D-Glyceraldehyde 3-phosphate <=> 1-Deoxy-D-xylulose 5-phosphate + CO2 (R05636, EC 2.2.1.7). Catalysed by 1-deoxy-D-xylulose-5-phosphate synthase: 126597174, 126603764, 126605765, 126606903, 126628211, 126633286.
(2) 1-Deoxy-D-xylulose 5-phosphate <=> 2-C-Methyl-D-erythritol 4-phosphate. 2-C-Methyl-D-erythritol 4-phosphate + NADP+ <=> 1-Deoxy-D-xylulose 5-phosphate + NADPH + H+ (R05688, EC 1.1.1.267). Catalysed by 1-deoxy-D-xylulose-5-phosphate reductoisomerase: 126600287, 126626187.
(3) 2-C-Methyl-D-erythritol 4-phosphate <=> 4-(Cytidine 5'-diphospho)-2-C-methyl-D-erythritol. 2-C-Methyl-D-erythritol 4-phosphate + CTP <=> 4-(Cytidine 5'-diphospho)-2-C-methyl-D-erythritol + Diphosphate (R05633, EC 2.7.7.60). Catalysed by 2-C-methyl-D-erythritol 4-phosphate cytidylyltransferase: 126601509, 126633453.
(4) 4-(Cytidine 5'-diphospho)-2-C-methyl-D-erythritol <=> 2-Phospho-4-(cytidine 5'-diphospho)-2-C-methyl-D-erythritol. 4-(Cytidine 5'-diphospho)-2-C-methyl-D-erythritol + ATP <=> 2-Phospho-4-(cytidine 5'-diphospho)-2-C-methyl-D-erythritol + ADP (R05634, EC 2.7.1.148). Catalysed by 4-diphosphocytidyl-2-C-methyl-D-erythritol kinase: CDPMEK (126615822).
(5) 2-Phospho-4-(cytidine 5'-diphospho)-2-C-methyl-D-erythritol <=> 2-C-Methyl-D-erythritol 2,4-cyclodiphosphate. 2-Phospho-4-(cytidine 5'-diphospho)-2-C-methyl-D-erythritol <=> 2-C-Methyl-D-erythritol 2,4-cyclodiphosphate + CMP (R05637, EC 4.6.1.12). Catalysed by 2-C-methyl-D-erythritol 2,4-cyclodiphosphate synthase: ISPF (126598905), 126625018.
(6) 2-C-Methyl-D-erythritol 2,4-cyclodiphosphate <=> 1-Hydroxy-2-methyl-2-butenyl 4-diphosphate. 2-C-Methyl-D-erythritol 2,4-cyclodiphosphate + 2 Reduced ferredoxin <=> 1-Hydroxy-2-methyl-2-butenyl 4-diphosphate + H2O + 2 Oxidized ferredoxin (R08689, EC 1.17.7.1). Catalysed by (E)-4-hydroxy-3-methylbut-2-enyl-diphosphate synthase: 126590742, 126615240. Alternatively: 1-Hydroxy-2-methyl-2-butenyl 4-diphosphate + H2O + Oxidized flavodoxin <=> 2-C-Methyl-D-erythritol 2,4-cyclodiphosphate + Reduced flavodoxin (R10859, EC 1.17.7.3). Catalysed by (E)-4-hydroxy-3-methylbut-2-enyl-diphosphate synthase: 126590742, 126615240.
(7) 1-Hydroxy-2-methyl-2-butenyl 4-diphosphate <=> Isopentenyl diphosphate. 1-Hydroxy-2-methyl-2-butenyl 4-diphosphate + 2 Reduced ferredoxin + 2 H+ <=> Isopentenyl diphosphate + 2 Oxidized ferredoxin + H2O (R05884, EC 1.17.7.4). Catalysed by 4-hydroxy-3-methylbut-2-en-1-yl diphosphate reductase: HDR (126586439), 126624468.
(8) Isopentenyl diphosphate <=> Dimethylallyl diphosphate (R01123, EC 5.3.3.2). Catalysed by isopentenyl-diphosphate Delta-isomerase: 126592075, 126619835.

## Reaction sequence 9
(1) L-Aspartate <=> 4-Phospho-L-aspartate. ATP + L-Aspartate <=> ADP + 4-Phospho-L-aspartate (R00480, EC 2.7.2.4). Catalysed by aspartate kinase: 126607708, 126611219, 126634542; bifunctional aspartokinase / homoserine dehydrogenase 1: LOC126586724 (126586724), LOC126621502 (126621502).
(2) 4-Phospho-L-aspartate <=> L-Aspartate 4-semialdehyde. L-Aspartate 4-semialdehyde + Orthophosphate + NADP+ <=> 4-Phospho-L-aspartate + NADPH + H+ (R02291, EC 1.2.1.11). Catalysed by aspartate-semialdehyde dehydrogenase: 126597081, 126608746.
(3) L-Aspartate 4-semialdehyde <=> (2S,4S)-4-Hydroxy-2,3,4,5-tetrahydrodipicolinate. L-Aspartate 4-semialdehyde + Pyruvate <=> (2S,4S)-4-Hydroxy-2,3,4,5-tetrahydrodipicolinate + H2O (R10147, EC 4.3.3.7). Catalysed by 4-hydroxy-tetrahydrodipicolinate synthase: DHDPS2 (126599939).
(4) (2S,4S)-4-Hydroxy-2,3,4,5-tetrahydrodipicolinate <=> 2,3,4,5-Tetrahydrodipicolinate. 2,3,4,5-Tetrahydrodipicolinate + NAD+ + H2O <=> (2S,4S)-4-Hydroxy-2,3,4,5-tetrahydrodipicolinate + NADH + H+ (R04198, EC 1.17.1.8). Catalysed by 4-hydroxy-tetrahydrodipicolinate reductase: LOC126603783 (126603783). Alternatively: 2,3,4,5-Tetrahydrodipicolinate + NADP+ + H2O <=> (2S,4S)-4-Hydroxy-2,3,4,5-tetrahydrodipicolinate + NADPH + H+ (R04199, EC 1.17.1.8). Catalysed by 4-hydroxy-tetrahydrodipicolinate reductase: LOC126603783.
(5) 2,3,4,5-Tetrahydrodipicolinate <=> LL-2,6-Diaminoheptanedioate. LL-2,6-Diaminoheptanedioate + 2-Oxoglutarate <=> 2,3,4,5-Tetrahydrodipicolinate + L-Glutamate + H2O (R07613, EC 2.6.1.83). Catalysed by LL-diaminopimelate aminotransferase: 126623294, 126631934.
(6) LL-2,6-Diaminoheptanedioate <=> meso-2,6-Diaminoheptanedioate (R02735, EC 5.1.1.7). Catalysed by diaminopimelate epimerase: LOC126594010 (126594010), LOC126620189 (126620189).
(7) meso-2,6-Diaminoheptanedioate <=> L-Lysine. meso-2,6-Diaminoheptanedioate <=> L-Lysine + CO2 (R00451, EC 4.1.1.20). Catalysed by diaminopimelate decarboxylase: 126586755.

## Reaction sequence 10
(1) D-Fructose 6-phosphate <=> D-Mannose 6-phosphate. D-Mannose 6-phosphate <=> D-Fructose 6-phosphate (R00772, EC 5.3.1.8). Catalysed by mannose-6-phosphate isomerase: 126582272, 126596481, 126608800, 126612150.
(2) D-Mannose 6-phosphate <=> D-Mannose 1-phosphate (R01818, EC 5.4.2.8). Catalysed by phosphomannomutase: 126629570, 126630594.
(3) D-Mannose 1-phosphate <=> GDP-mannose. GTP + D-Mannose 1-phosphate <=> Diphosphate + GDP-mannose (R00885, EC 2.7.7.13). Catalysed by mannose-1-phosphate guanylyltransferase: 126583614, 126599483, 126610647, 126621943, 126626259, 126629396.
(4) GDP-mannose <=> GDP-L-galactose (R00889, EC 5.1.3.18). Catalysed by GDP-D-mannose 3', 5'-epimerase: 126593036, 126618813, 126618814.
(5) GDP-L-galactose <=> beta-L-Galactose 1-phosphate. GDP-L-galactose + D-Mannose 1-phosphate <=> beta-L-Galactose 1-phosphate + GDP-mannose (R07678, EC 2.7.7.69). Catalysed by GDP-L-galactose phosphorylase: 126587703, 126589652, 126614504, 126623203.
(6) beta-L-Galactose 1-phosphate <=> L-Galactose. beta-L-Galactose 1-phosphate + H2O <=> L-Galactose + Orthophosphate (R07674, EC 3.1.3.93). Catalysed by inositol-phosphate phosphatase / L-galactose 1-phosphate phosphatase: VTC4 (126586088), LOC126621466 (126621466); inositol-phosphate phosphatase / L-galactose 1-phosphate phosphatase / histidinol-phosphatase: 126623914.
(7) L-Galactose <=> L-Galactono-1,4-lactone. L-Galactose + NAD+ <=> L-Galactono-1,4-lactone + NADH + H+ (R07675, EC 1.1.1.316). Catalysed by L-galactose dehydrogenase: 126623820.
(8) L-Galactono-1,4-lactone <=> Ascorbate. L-Galactono-1,4-lactone + 2 Ferricytochrome c <=> Ascorbate + 2 Ferrocytochrome c + 2 H+ (R00640, EC 1.3.2.3). Catalysed by L-galactono-1,4-lactone dehydrogenase: 126592486.

## Reaction sequence 11
(1) Geranylgeranyl diphosphate <=> ent-Copalyl diphosphate (R02068, EC 5.5.1.13). Catalysed by ent-copalyl diphosphate synthase: GA1 (126590981), 126591449, 126615623.
(2) ent-Copalyl diphosphate <=> ent-Kaurene. ent-Copalyl diphosphate <=> ent-Kaurene + Diphosphate (R05092, EC 4.2.3.19). Catalysed by ent-kaurene synthase: 126586842, 126617088.
(3) ent-Kaurene <=> Kaur-16-en-18-ol. ent-Kaurene + [Reduced NADPH---hemoprotein reductase] + Oxygen <=> Kaur-16-en-18-ol + [Oxidized NADPH---hemoprotein reductase] + H2O (R06291, EC 1.14.14.86). Catalysed by ent-kaurene oxidase: 126604069, 126604944, 126633552.
(4) Kaur-16-en-18-ol <=> Kaur-16-en-18-al. Kaur-16-en-18-ol + [Reduced NADPH---hemoprotein reductase] + Oxygen <=> Kaur-16-en-18-al + [Oxidized NADPH---hemoprotein reductase] + 2 H2O (R06292, EC 1.14.14.86). Catalysed by ent-kaurene oxidase: 126604069, 126604944, 126633552.
(5) Kaur-16-en-18-al <=> Kaur-16-en-18-oic acid. Kaur-16-en-18-al + [Reduced NADPH---hemoprotein reductase] + Oxygen <=> Kaur-16-en-18-oic acid + [Oxidized NADPH---hemoprotein reductase] + H2O (R06293, EC 1.14.14.86). Catalysed by ent-kaurene oxidase: 126604069, 126604944, 126633552.
(6) Kaur-16-en-18-oic acid <=> ent-7alpha-Hydroxykaur-16-en-19-oic acid. Kaur-16-en-18-oic acid + [Reduced NADPH---hemoprotein reductase] + Oxygen <=> ent-7alpha-Hydroxykaur-16-en-19-oic acid + [Oxidized NADPH---hemoprotein reductase] + H2O (R06294, EC 1.14.14.107). Catalysed by ent-kaurenoic acid monooxygenase: 126609765, 126626515, 126627883.
(7) ent-7alpha-Hydroxykaur-16-en-19-oic acid <=> Gibberellin A12 aldehyde. ent-7alpha-Hydroxykaur-16-en-19-oic acid + [Reduced NADPH---hemoprotein reductase] + Oxygen <=> Gibberellin A12 aldehyde + [Oxidized NADPH---hemoprotein reductase] + 2 H2O (R06295, EC 1.14.14.107). Catalysed by ent-kaurenoic acid monooxygenase: 126609765, 126626515, 126627883.
(8) Gibberellin A12 aldehyde <=> Gibberellin A12. Gibberellin A12 aldehyde + [Reduced NADPH---hemoprotein reductase] + Oxygen <=> Gibberellin A12 + [Oxidized NADPH---hemoprotein reductase] + H2O (R06297, EC 1.14.14.107). Catalysed by ent-kaurenoic acid monooxygenase: 126609765, 126626515, 126627883.

## Reaction sequence 12
(1) Gibberellin A12 <=> Gibberellin A15 open lactone. Gibberellin A12 + 2-Oxoglutarate + Oxygen <=> Gibberellin A15 open lactone + Succinate + CO2 (R06322, EC 1.14.11.12). Catalysed by gibberellin-44 dioxygenase: LOC126586460 (126586460), LOC126601342 (126601342), LOC126625296 (126625296), LOC126629078 (126629078).

This pathway is Biosynthesis of secondary metabolites - Malus sylvestris (European crab apple).
KEGG pathway msyl01110
Class: Pathway map
